One subsystem of GPB:bin_000083 (msysbio/microbetag), a genome-scale metabolic model of an organism or community that the file does not name: 8 reactions and 6 genes.
The model file names no subsystems; reactions are grouped by the subsystem or pathway that their identifiers have in BiGG, VMH, KEGG or MetaCyc, so a group may be only a fragment of its pathway.

reaction | equation | compartment | EC | gene rule | PMID
Acetate kinase | Acetate + ATP <=> Acetyl phosphate + ADP | cytosol | 2.7.2.1, 2.7.2.15 | GPB_bin_000083_GPB_bin_000083_contig_000001_1316 | -
Phosphotransacetylase | Acetyl-CoA + Phosphate <=> Acetyl phosphate + CoA | cytosol | 2.3.1.8 | GPB_bin_000083_GPB_bin_000083_contig_000001_1315 | -
Alcohol dehydrogenase (ethanol) | Ethanol + NAD+ <=> Acetaldehyde + H+ + NADH | cytosol | 1.1.1.1, 1.1.1.71 | GPB_bin_000083_GPB_bin_000083_contig_000001_278 | -
Acetaldehyde dehydrogenase (acetylating) | Acetaldehyde + CoA + NAD+ <=> Acetyl-CoA + H+ + NADH | cytosol | 1.2.1.10 | GPB_bin_000083_GPB_bin_000083_contig_000001_278 | -
Lactate racemase | L-Lactate <=> D-Lactate | cytosol | 5.1.2.1 | - | -
Sodium transport out via ABC system | ATP [cytosol] + H2O [cytosol] + Sodium [cytosol] => ADP [cytosol] + H+ [cytosol] + Sodium [extracellular space] + Phosphate [cytosol] | several | 3.6.3.15, 3.6.3.7 | GPB_bin_000083_GPB_bin_000083_contig_000001_466 | -
Pyruvate formate lyase | CoA + Pyruvate => Acetyl-CoA + Formate | cytosol | 2.3.1.54 | GPB_bin_000083_GPB_bin_000083_contig_000001_146 or GPB_bin_000083_GPB_bin_000083_contig_000001_147 or (GPB_bin_000083_GPB_bin_000083_contig_000001_146 and GPB_bin_000083_GPB_bin_000083_contig_000001_147) | -
Pyruvate flavodoxin oxidoreductase | CoA + Flavodoxin (oxidized) - obsolete + H+ + Pyruvate => Acetyl-CoA + CO2 + Flavodoxin (reduced) - obsolete | cytosol | 1.2.7.-, 1.2.7.1 | - | -

Genes: GPB_bin_000083_GPB_bin_000083_contig_000001_278, GPB_bin_000083_GPB_bin_000083_contig_000001_1316, GPB_bin_000083_GPB_bin_000083_contig_000001_466, GPB_bin_000083_GPB_bin_000083_contig_000001_146, GPB_bin_000083_GPB_bin_000083_contig_000001_147, GPB_bin_000083_GPB_bin_000083_contig_000001_1315

Subsystem: Pyruvate metabolism